One subsystem of ecoli_k12_genome (kshitijtandon/fisabio-gapseq-workshop), a genome-scale metabolic model of an organism or community that the file does not name: 7 reactions and 2 genes.

- ATP + Cob(I)yrinate diamide <-> Triphosphate + Adenosyl cobyrinate diamide in the cytosol. ATP:cob(I)yrinic acid-a,c-diamide Cobeta-adenosyltransferase (EC 2.5.1.17), encoded by NP_415786.1.
- ATP + Cobinamide <-> Triphosphate + Adenosyl cobinamide in the cytosol. ATP:cobinamide Cobeta-adenosyltransferase (EC 2.5.1.17), encoded by NP_415786.1.
- ATP + Cbl <-> Triphosphate + Calomide in the cytosol. ATP:cob(I)alamin Co-beta-adenosyltransferase (EC 2.5.1.17), encoded by NP_415786.1.
- ATP + Adenosyl cobinamide -> H+ + ADP + Adenosyl cobinamide phosphate in the cytosol. Adenosyl cobinamide kinase (EC 2.7.1.156), encoded by NP_416497.1. KEGG R05221; MetaNetX MNXR95465.
- GTP + Adenosyl cobinamide phosphate <-> PPi + Adenosylcobinamide-GDP in the cytosol. Adenosyl cobinamide phosphate guanyltransferase (EC 2.7.7.62), encoded by NP_416497.1. KEGG R05222; MetaNetX MNXR95216.
- GTP + Adenosyl cobinamide -> H+ + GDP + Adenosyl cobinamide phosphate in the cytosol. rxn04413 (EC 2.7.1.156), encoded by NP_416497.1. KEGG R06558; MetaNetX MNXR110348.
- H2O + ATP + Cbl -> PPi + Phosphate + H+ + Calomide in the cytosol. cob(I)alamin adenosyltransferase (EC 2.5.1.17), encoded by NP_415786.1.

Subsystem: adenosylcobinamide-GDP salvage from cobinamide I